1965661.0 (lanl/friendlyNets): Pentose phosphate pathway
Organism: Pseudoflavonifractor sp. An85
6 reactions and 6 genes.
The model file names no subsystems; reactions are grouped by the subsystem or pathway that their identifiers have in BiGG, VMH, KEGG or MetaCyc, so a group may be only a fragment of its pathway.

- deoxyribose-5-phosphate <-> Acetaldehyde + Glyceraldehyde3-phosphate in the cytosol. 2-deoxy-D-ribose-5-phosphate acetaldehyde-lyase (D-glyceraldehyde-3-phosphate-forming) (EC 4.1.2.4), encoded by WP_087254944.1.
- Sedoheptulose7-phosphate + Glyceraldehyde3-phosphate <-> ribose-5-phosphate + D-Xylulose5-phosphate in the cytosol. Sedoheptulose-7-phosphate:D-glyceraldehyde-3-phosphate glycolaldehyde transferase (EC 2.2.1.1), encoded by WP_087257656.1 or WP_087257653.1.
- ribose-5-phosphate <-> D-Ribulose5-phosphate in the cytosol. D-ribose-5-phosphate aldose-ketose-isomerase (EC 5.3.1.6), encoded by WP_087255141.1.
- D-Ribulose5-phosphate <-> D-Xylulose5-phosphate in the cytosol. D-Ribulose-5-phosphate 3-epimerase (EC 5.1.3.1), encoded by WP_087256801.1.
- ATP + ribose-5-phosphate <-> AMP + H+ + PRPP in the cytosol. ATP:D-ribose-5-phosphate diphosphotransferase (EC 2.7.6.1), encoded by WP_087258665.1.
- D-fructose-6-phosphate + D-Erythrose4-phosphate -> Glyceraldehyde3-phosphate + Sedoheptulose7-phosphate in the cytosol. sedoheptulose-7-phosphate:D-glyceraldehyde-3-phosphate glyceronetransferase (EC 2.2.1.2), no gene assigned.